1496.2544.PATRIC.KEGGprot.bhi (csbl/cdifficile_diet_interactions), a genome-scale metabolic model of an organism or community that the file does not name: subsystems with one or two reactions
The model file names no subsystems; reactions are grouped by the subsystem or pathway that their identifiers have in BiGG, VMH, KEGG or MetaCyc, so a group may be only a fragment of its pathway.
Gene identifiers with a prefix, such as cdc:CD196_0687, appear to be sequence matches in KEGG and can belong to other species.

Phosphonate and phosphinate metabolism
1. (2-Aminoethyl)phosphonate:pyruvate aminotransferase (rxn02900_c), EC 2.6.1.37
   Ciliatine + Pyruvate ⇌ L-Alanine + Phosphonoacetaldehyde  (cytosol)
   Genes: cdc:CD196_0687
2. 2-Phosphonoacetaldehyde phosphonohydrolase (rxn00537_c), EC 3.11.1.1
   Phosphonoacetaldehyde + H2O → Phosphate + H+ + Acetaldehyde  (cytosol)
   Genes: cdc:CD196_2693

cyanate degradation
1. Carbonic acid hydro-lyase (rxn37640_c), EC 4.2.1.1
   H+ + H2CO3 ⇌ H2O + CO2  (cytosol)
   Genes: aza:AZKH_0511 or cdf:CD630_22130

trehalose degradation I (low osmolarity)
1. R06113 (rxn15074_c), EC 3.2.1.122, 3.2.1.93
   H2O + Trehalose 6-phosphate ⇌ beta-D-Glucose 6-phosphate + beta-D-Glucose  (cytosol)
   Genes: cdc:CD196_2883 or cdc:CD196_2847 or cdc:CD196_2354 or elp:P12B_c3817 or cdf:CD630_08640 or pdc:CDIF630_01494

Xylene degradation
1. 2-Hydroxy-5-methyl-cis,cis-muconic-semialdehyde formylhydrolase (rxn04096_c), EC 3.7.1.9
   2-Hydroxy-5-methyl-cis,cis-muconic semialdehyde + H2O → 2-Hydroxy-cis-hex-2,4-dienoate + Formate + H+  (cytosol)
   Genes: pnp:IJ22_48610

Butirosin and neomycin biosynthesis
1. FMNH2:NAD+ oxidoreductase (rxn03974_c), EC 1.5.1.-, 1.5.1.29, 1.5.1.39
   FMNH2 + NAD ⇌ NADH + FMN + H+  (cytosol)
   Genes: mpi:Mpet_2012 or bay:RBAM_004110 or fpa:FPR_06350
2. FMN reductase (rxn13939_c), EC 1.5.1.-, 1.5.1.29, 1.5.1.38
   NADPH + FMN + H+ ⇌ NADP + FMNH2  (cytosol)
   Genes: mpi:Mpet_2012 or bmur:ABE28_013650 or bay:RBAM_004110 or fpa:FPR_06350

molybdenum cofactor biosynthesis
1. ATP:molybdopterin adenylyltransferase (rxn16574_c), EC 2.7.7.75
   Molybdopterin + ATP ⇌ 5'-O-{[({[(5aR,8R,9aR)-2-amino-4-oxo-6-sulfanyl-7-sulfido-3,5,5a,8,9a,10-hexahydro-4H-pyrano[3,2-g]pteridin-8-yl]methoxy}phosphinato)oxy]phosphinato}adenosine + PPi  (cytosol)
   Genes: pdc:CDIF630_01900 or psub:Pelsub_P1356
2. Adenylyl-Molybdopterin:Molybdate Molybdate Transferase (Amp-Forming) (rxn16583_c), EC 2.10.1.1
   Molybdate + 5'-O-{[({[(5aR,8R,9aR)-2-amino-4-oxo-6-sulfanyl-7-sulfido-3,5,5a,8,9a,10-hexahydro-4H-pyrano[3,2-g]pteridin-8-yl]methoxy}phosphinato)oxy]phosphinato}adenosine + H+ ⇌ Mo-molybdopterin + H2O + AMP  (cytosol)
   Genes: cdc:CD196_0962 or iva:Isova_2221 or dde:Dde_3228 or aai:AARI_04680 or lxl:KDY119_02433 or vsh:BSZ05_14525

acetyl-CoA fermentation to butanoate II
1. (S)-3-Hydroxybutanoyl-CoA:NADP+ oxidoreductase (rxn03861_c), EC 1.1.1.157, 1.1.1.36
   3-Hydroxybutanoyl-CoA + NADP ⇌ Acetoacetyl-CoA + NADPH + H+  (cytosol)
   Genes: cdf:CD630_10580

Inositol phosphate metabolism
1. D-Chiro-Inositol:Nad+ Oxidoreductase (rxn16798_c), EC 1.1.1.18, 1.1.1.369
   (+)-chiro-inositol + NAD ⇌ (2R,3R,4S,5S,6R)-2,3,4,5,6-pentahydroxycyclohexanone + NADH + H+  (cytosol)
   Genes: phy:AJ81_08215 or str:Sterm_4008
2. scyllo-inositol:NADP+ oxidoreductase (rxn16801_c), EC 1.1.1.-, 1.1.1.371
   scyllo-Inositol + NADP ⇌ NADPH + H+ + 2-Inosose  (cytosol)
   Genes: cdc:CD196_2699

N-Glycan biosynthesis
1. GDPmannose:dolichyl-phosphate O-beta-D-mannosyltransferase (rxn05918_c), EC 2.4.1.83
   GDP-mannose + Dolichyl phosphate + H+ ⇌ Dolichyl phosphate D-mannose + GDP  (cytosol)
   Genes: clg:Calag_0379 or hals:D7D81_14135

S-methyl-5'-thioadenosine degradation III
1. S-Methyl-5'-Thioadenosine Amidohydrolase (rxn16503_c), EC 3.5.4.31
   H2O + H+ + 5-Methylthioadenosine ⇌ 5'-Deoxy-5'-methylthioinosine + NH3  (cytosol)
   Genes: cdc:CD196_2546 or barc:AOA65_0527 or abao:BEQ56_08585 or cdf:CD630_20820 or cdc:CD196_1953

glycerol degradation V
1. Phosphoenolpyruvate:glycerone phosphotransferase (rxn00745_c), EC 2.7.1.121
   Phosphoenolpyruvate + Glycerone → Pyruvate + Glycerone-phosphate  (cytosol)
   Genes: aua:M673_19535 or alf:CFBP5473_16445 or mant:BHD05_11420

Aminoacyl-tRNA biosynthesis
1. Glu-Trna(Gln):L-Glutamine Amido-Ligase(Adp-Forming) (rxn10534_c), EC 6.3.5.7
   Glu-tRNA(Gln) + H2O + ATP + L-Glutamine ⇌ Gln-tRNA(Gln) + ADP + Phosphate + L-Glutamate + H+  (cytosol)
   Genes: meth:MBMB1_0186

Biosynthesis of siderophore group nonribosomal peptides
1. Isochorismate pyruvate-hydrolase (rxn02177_c), EC 3.3.2.1
   Isochorismate + H2O ⇌ 2,3-Dihydroxy-2,3-dihydrobenzoate + Pyruvate  (cytosol)
   Genes: thp:BG95_01290

Biosynthesis of ansamycins
1. 1-deoxy-1-imino-D-erythrose 4-phosphate synthase (rxn38499_c), EC 2.2.1.1
   Aminofructose 6-phosphate + ribose-5-phosphate ⇌ Iminoerythrose 4-phosphate + Sedoheptulose7-phosphate  (cytosol)
   Genes: cdf:CD630_34600 or cdf:CD630_23210 or rfa:A3L23_04943 or cdf:CD630_23220 or cdf:CD630_34590 or apv:Apar_0129

Carbon fixation in photosynthetic organisms
1. Transketolase, Putative (rxn31366_c), EC 2.2.1.1
   D-fructose-6-phosphate + Glyceraldehyde3-phosphate ⇌ D-Erythrose4-phosphate + D-Xylulose5-phosphate  (cytosol)
   Genes: cdf:CD630_34600 or cdf:CD630_23210 or rfa:A3L23_04943 or cdf:CD630_23220 or cdf:CD630_34590 or apv:Apar_0129
2. Sedoheptulose 1,7-Bisphosphate D-Glyceraldehyde-3-Phosphate-Lyase (rxn31868_c), EC 4.1.2.-, 4.1.2.13
   Glycerone-phosphate + D-Erythrose4-phosphate ⇌ Sedoheptulose 1,7-bisphosphate  (cytosol)
   Genes: cdc:CD196_2932 or cdc:CD196_0388

Tropane, piperidine and pyridine alkaloid biosynthesis
1. (E)-cinnamoyl-CoA:(R)-phenyllactate CoA-transferase (rxn07603_c), EC 2.8.3.17
   (E)-Cinnamoyl-CoA + PLCT ⇌ (R)-Phenyllactyl-CoA + H+ + (E)-Cinnamate  (cytosol)
   Genes: piv:NCTC13079_00074 or cby:CLM_3725

Sphingolipid metabolism
1. Sulfatide sulfohydrolase (rxn06798_c), EC 3.1.6.1, 3.1.6.8
   Sulfatide + H2O ⇌ Sulfate + H+ + Cerebroside  (cytosol)
   Genes: vir:X953_15095
2. Acylneuraminyl hydrolase (rxn15443_c), EC 3.2.1.18
   Cerebroside + 5-acetamido-3,5-dideoxy-D-glycero-beta-D-galacto-non-2-ulopyranosonate ⇌ GM4 + H2O  (cytosol)
   Genes: tpyo:X956_00875

Carotenoid biosynthesis
1. Lycopene Beta-Cyclase (rxn26505_c), EC 5.5.1.19
   Lycopene → gamma-Carotene  (cytosol)
   Genes: ava:Ava_4521

Biosynthesis of vancomycin group antibiotics
1. rxn04482 (rxn04482_c)
   (S)-4-Hydroxymandelate + FMN ⇌ 4-Hydroxybenzoylformate + FMNH2  (cytosol)
   Genes: cdc:CD196_1125 or cdc:CD196_2228

Fatty acid elongation
1. Acetyl-Coa C-Acyltransferase, Putative / 3-Ketoacyl-Coa Thiolase, Putative (rxn19980_c), EC 2.3.1.16, 2.3.1.9
   Acetyl-CoA + Butyryl-CoA ⇌ 3-Oxohexanoyl-CoA + CoA  (cytosol)
   Genes: cdc:CD196_2758 or cdc:CD196_2517 or cdf:CD630_10590
2. Palmitoyl-Coa Deacylase (rxn20503_c), EC 3.1.2.2, 3.1.2.22
   H2O + Palmitoyl-CoA → CoA + H+ + Palmitate  (cytosol)
   Genes: hhy:Halhy_3688 or rst:ATY39_10555

pyruvate fermentation to acetate and lactate I
1. Pyruvate Dehydrogenase (rxn30418_c), EC 1.2.1.-, 1.2.1.M10, 1.2.4.1
   NAD + CoA + Pyruvate ⇌ NADH + CO2 + Acetyl-CoA  (cytosol)
   Genes: cdc:CD196_0669 or cdc:CD196_0040 or cdc:CD196_0039 or lhf:JCM16775_0837 or lgo:JCM16774_1759

superpathway of cytosolic glycolysis (plants), pyruvate dehydrogenase and TCA cycle
1. 2-Oxoglutarate dehydrogenase complex (rxn17745_c), EC 1.2.1.M9, 1.2.4.2, 1.8.1.4
   NAD + CoA + 2-Oxoglutarate ⇌ NADH + CO2 + Succinyl-CoA  (cytosol)
   Genes: cdc:CD196_0669 or cdc:CD196_0040

Geraniol degradation
1. 3-Hydroxy-3-(4-Methylpent-3-En-1-Yl)Glutaryl-Coa Acetate-Lyase (7-Methyl-3-Oxooct-6-Enoyl-Coa-Forming) (rxn07879_c), EC 4.1.3.26, 4.1.3.4
   3-Hydroxy-3-(4-methylpent-3-en-1-yl)glutaryl-CoA ⇌ 7-Methyl-3-oxo-6-octenoyl-CoA + Acetate  (cytosol)
   Genes: cdc:CD196_0747

nylon-6 oligomer degradation
1. N-(6-Aminohexanoyl)-6-aminohexanoate amidohydrolase (rxn00044_c), EC 3.5.1.46
   N-(6-Aminohexanoyl)-6-aminohexanoate + H2O ⇌ 2 Epsilcapramine  (cytosol)
   Genes: arr:ARUE_c40930

superpathway of (Kdo)2-lipid A biosynthesis
1. D-Arabinose-5-Phosphate Aldose-Ketose-Isomerase (rxn32044_c), EC 5.3.1.13
   D-Ribulose5-phosphate ⇌ D-Arabinose5-phosphate  (cytosol)
   Genes: ncb:C0V82_16690 or pdc:CDIF630_03312 or cdc:CD196_3443

Carbon fixation pathways in prokaryotes
1. 5-Methyltetrahydrofolate:Corrinoid Co-Methyltransferase (rxn06149_c), EC 2.1.1.-, 2.1.1.258, 2.3.1.169
   Corrinoid + H+ + 5-Methyltetrahydrofolate ⇌ Methylcorrinoid + Tetrahydrofolate  (cytosol)
   Genes: cdf:CD630_07270
2. Succinyl-Coa:Malate Coa-Transferase (rxn00286_c), EC 2.8.3.-, 2.8.3.22
   Succinyl-CoA + L-Malate ⇌ Malyl-CoA + Succinate  (cytosol)
   Genes: cau:Caur_0178

Naphthalene degradation
1. Alcohol:Nad+ Oxidoreductase (rxn31891_c), EC 1.1.1.1
   (2-Naphthyl)methanol + NAD ⇌ 2-Naphthaldehyde + NADH + H+  (cytosol)
   Genes: cdc:CD196_0353 or cdc:CD196_2753 or pdc:CDIF630_03291 or pfu:PF0075 or toc:Toce_0214
2. 1-Hydroxymethylnaphthalene:Nad+ Oxidoreductase (rxn04726_c), EC 1.1.1.1
   1-Naphthalenemethanol + NAD ⇌ 1-Naphthaldehyde + NADH + H+  (cytosol)
   Genes: cdc:CD196_0353 or cdc:CD196_2753 or pdc:CDIF630_03291 or pfu:PF0075 or toc:Toce_0214

Steroid degradation
1. Androsta-1,4-Diene-3,17-Dione,Nadh:Oxygen Oxidoreductase (9Alpha-Hydroxylating) (rxn16701_c), EC 1.14.13.142
   1,4-Androstadiene-3,17-dione + NADH + O2 + H+ → 9alpha-Hydroxyandrosta-1,4-diene-3,17-dione + H2O + NAD  (cytosol)
   Genes: gmr:GmarT_59890

Caprolactam degradation
1. epsilon-Caprolactone lactonohydrolase (rxn02663_c), EC 3.1.1.-, 3.1.1.17
   2-Oxepanone + H2O → 6-Hydroxyhexanoate + H+  (cytosol)
   Genes: lmoi:VV02_16325 or kphy:AOZ06_24390
2. N-cyclohexylformamide hydro-lyase (rxn04023_c), EC 4.2.1.103
   N-Cyclohexylformamide + H+ ⇌ Cyclohexyl isocyanide + H2O  (cytosol)
   Genes: mey:TM49_15320 or sip:N597_07555

Steroid hormone biosynthesis
1. Estrone 3-sulfate sulfohydrolase (rxn02798_c), EC 3.1.6.1, 3.1.6.2
   Estrone 3-sulfate + H2O → Estrone + Sulfate + H+  (cytosol)
   Genes: vir:X953_15095

dTDP-3-acetamido-alpha-D-fucose biosynthesis
1. Dtdp-4-Dehydro-6-Deoxy-Alpha-D-Glucopyranose:Dtdp-3-Dehydro-6-Deoxy-Alpha-D-Galactopyranose Isomerase (rxn16742_c), EC 5.3.2.3
   dTDP-4-oxo-6-deoxy-D-glucose ⇌ TDP-3-keto-6-deoxy--alphaD-galactose  (cytosol)
   Genes: ag:AAS55720
2. Dtdp-3-Amino-3,6-Dideoxy-Alpha-D-Galactopyranose:2-Oxoglutarate Aminotransferase (rxn16665_c), EC 2.6.1.90
   dTDP-3-amino-3,6-dideoxy-alpha-D-galactopyranose + 2-Oxoglutarate ⇌ TDP-3-keto-6-deoxy--alphaD-galactose + L-Glutamate  (cytosol)
   Genes: ag:AAS55722

Ether lipid metabolism
1. R07385 (rxn33140_c), EC 3.1.4.4
   Plasmenylethanolamine + H2O ⇌ 2-Acyl-1-(1-alkenyl)-sn-glycero-3-phosphate + H+ + Aminoethanol  (cytosol)
   Genes: dex:HWD60_04795

citrate lyase activation
1. Atp:3'-Dephospho-Coa 5-Triphosphoribosyltransferase (rxn09320_c), EC 2.4.2.52, 2.7.8.25
   ATP + Dephospho-CoA ⇌ 2'-(5''-triphosphoribosyl)-3'-dephospho-CoA + Adenine  (cytosol)
   Genes: auh:AWM75_07060

Biosynthesis of 12-, 14- and 16-membered macrolides
1. Dtdp-L-Mycarose:Demethyllactenocin 4'-O-Alpha-Mycarosyltransferase (rxn04313_c), EC 2.4.1.-
   dTDP-L-mycarose + Demethyllactenocin ⇌ Demethylmacrocin + dTDP  (cytosol)
   Genes: ag:AAD41824

C5-Branched dibasic acid metabolism
1. Succinyl-CoA:citramalate CoA-transferase (rxn02258_c), EC 2.8.3.7
   S-Citramalate + Succinyl-CoA ⇌ L-Citramalyl-CoA + Succinate  (cytosol)
   Genes: cau:Caur_0178

Arachidonic acid metabolism
1. Glutathione: 15-HPETE oxidoreductase (rxn04841_c), EC 1.11.1.9
   15(S)-HPETE + 2 GSH → 15(S)-HETE + H2O + Oxidized glutathione  (cytosol)
   Genes: hyh:D3Y59_01250
2. Glutathione: 5-HPETE oxidoreductase (rxn04840_c), EC 1.11.1.9
   5(S)-HPETE + 2 GSH → 5-HETE + H2O + Oxidized glutathione  (cytosol)
   Genes: hyh:D3Y59_01250

vancomycin resistance I
1. D-Alanine:(R)-Lactate Ligase (Adp-Forming) (rxn16431_c), EC 6.1.2.1
   ATP + D-Alanine + D-Lactate ⇌ (2R)-2-(D-Alanyloxy)propanoic acid + ADP + Phosphate  (cytosol)
   Genes: efa:EF2294

Metabolism of xenobiotics by cytochrome P450
1. Trichloroethanol:NAD+ oxidoreductase (rxn32682_c), EC 1.1.1.1
   Chloral hydrate + NADH + H+ ⇌ Trichloroethanol + H2O + NAD  (cytosol)
   Genes: pfu:PF0075 or toc:Toce_0214

Retinol metabolism
1. Retinol Dehydrogenase (rxn32074_c), EC 1.1.1.1, 1.1.1.105
   Retinol + NAD ⇌ Retinal + NADH + H+  (cytosol)
   Genes: pfu:PF0075 or toc:Toce_0214

enterobacterial common antigen biosynthesis
1. Udp-N-Acetyl-D-Glucosamine:Undecaprenyl-Phosphate N-Acetyl-D-Glucosamine Phosphotransferase (rxn08040_c), EC 2.7.8.33
   UDP-N-acetylglucosamine + Undecaprenylphosphate ⇌ Undecaprenyl diphospho N-acetyl-glucosamine + UMP  (cytosol)
   Genes: pdc:CDIF630_01367

iron reduction and absorption
1. RXN-9458.ce (rxn25583_c)
   2 Fe2+ [extracellular] ⇌ 2 Fe2+ [cytosol]

mevalonate pathway II (archaea)
1. phosphomevalonate decarboxylase (rxn20838_c)
   H+ + 5-phosphomevalonate → Isopentenyl phosphate + H2O + CO2  (cytosol)

rubber biosynthesis
1. Farnesyl Diphosphate:Isopentenyl Diphosphate Farnesyl Cistransferase (rxn03843_c), EC 2.5.1.-
   Isopentenyldiphosphate + Farnesyldiphosphate → trans,trans,cis-Geranylgeranyl diphosphate + PPi + H+  (cytosol)

nitrate reduction I (denitrification)
1. nitrate transport in via nitrite antiport (rxn10177_c)
   Nitrite [extracellular] + Nitrate [extracellular] ⇌ Nitrate [cytosol] + Nitrite [cytosol]

L-methionine biosynthesis IV (archaea)
1. rxn41427_c, EC 2.8.1.m
   2 Reduced-ferredoxins + 3 H+ + H2S + L-Aspartate4-semialdehyde ⇌ 2 Oxidized-ferredoxins + H2O + Homocysteine  (cytosol)

assimilatory sulfate reduction II
1. SULFITE-REDUCTASE-FERREDOXIN-RXN (rxn27266_c), EC 1.8.7.1
   3 H2O + H2S + 6 Oxidized-ferredoxins ⇌ 6 H+ + Sulfite + 6 Reduced-ferredoxins  (cytosol)

oleoresin monoterpene volatiles biosynthesis
1. (-)-Beta-Phellandrene Synthase (rxn24055_c), EC 4.2.3.52
   Geranyldiphosphate → PPi + H+ + (-)-beta-Phellandrene  (cytosol)

4-aminophenol degradation
1. benzene-1,4-diol synthase (rxn42899_c), EC 3.5.4.-
   H2O + H+ + p-Aminophenol ⇌ NH3 + Quinol  (cytosol)

L-lysine biosynthesis I
1. L-Aspartate-4-Semialdehyde Hydro-Lyase (Adding Pyruvate And Cyclizing) (rxn01644_c), EC 4.2.1.52
   Pyruvate + L-Aspartate4-semialdehyde → Dihydrodipicolinate + 2 H2O + H+  (cytosol)

ATP biosynthesis
1. Coupling Factors (F0, F1 And Cf1) (rxn27727_c), EC 3.6.3.14, 7.1.2.2
   H2O [extracellular] + ATP [cytosol] + 3 H+ [extracellular] ⇌ ADP [cytosol] + Phosphate [cytosol] + 4 H+ [cytosol]

poly(ribitol phosphate) wall teichoic acid biosynthesis I (B. subtilis)
1. Udp-N-Acetyl-D-Mannosamine:N-Acetyl-Beta-D-Glucosaminyldiphosphoundecaprenol Beta-1,4-N-Acetylmannosaminyltransferase (rxn03852_c), EC 2.4.1.187
   Undecaprenyl diphospho N-acetyl-glucosamine + UDP-N-acetyl-D-mannosamine ⇌ N-Acetyl-beta-D-mannosaminyl-1,4-N-acetyl-D- glucosaminyldiphosphoundecaprenol + UDP  (cytosol)

nitrogen fixation I (ferredoxin)
1. NITROGENASE-RXN (rxn20289_c), EC 1.18.6.1
   16 H2O + 16 ATP + N2 + 8 Reduced-ferredoxins ⇌ 16 ADP + 16 Phosphate + 2 NH3 + 6 H+ + H2 + 8 Oxidized-ferredoxins  (cytosol)

pyoverdine I biosynthesis
1. RXN-11126 (rxn21417_c)
   2 N5-formyl-N5-hydroxy-L-ornithine + L-Glutamate + L-Lysine + L-Arginine + 2 L-Serine + L-Tyrosine + 2 L-Threonine + L-2,4-Diaminobutyrate ⇌ ferribactin + 12 H2O  (cytosol)
2. rxn42091_c
   11 ATP + L-Glutamate + L-Lysine + L-Arginine + 2 L-Serine + L-Tyrosine + 2 L-Threonine + L-2,4-Diaminobutyrate + 2 N5-formyl-N5-hydroxy-L-ornithine ⇌ H2O + 11 PPi + 11 AMP + 22 H+ + ferribactin  (cytosol)

hydrogen production I
1. bifurcating [FeFe] hydrogenase (rxn22535_c), EC 1.12.1.4
   NAD + 2 H2 + 2 Oxidized-ferredoxins ⇌ NADH + 3 H+ + 2 Reduced-ferredoxins  (cytosol)